RNA polymerase - Buchnera aphidicola Tuc7 (Acyrthosiphon pisum)
KEGG pathway bau03020
Organism: Buchnera aphidicola Tuc7 (Acyrthosiphon pisum) (Prokaryotes > Bacteria > Enterobacteria > Buchnera)
The steps and any description are KEGG's general ones. This genome's genes are matched to them by orthology.
Class: Genetic Information Processing > Transcription

## Genes
rpoB (BUAPTUC7_034): DNA-directed RNA polymerase beta chain [K03043; EC 2.7.7.6]
rpoC (BUAPTUC7_033): DNA-directed RNA polymerase beta' subunit [K03046; EC 2.7.7.6]
rpoA (BUAPTUC7_493): DNA-directed RNA polymerase alpha subunit [K03040; EC 2.7.7.6]
